AGORA 1.03 Pyramidobacter piscolens W5455: Phenylalanine metabolism
Organism: Pyramidobacter piscolens W5455
12 reactions and 19 genes.

- D-Erythrose 4-phosphate + H2O + Phosphoenolpyruvate → 2-Dehydro-3-deoxy-D-arabino-heptonate 7-phosphate + phosphate in the cytosol. 3-deoxy-D-arabino-heptulosonate 7-phosphate synthetase (EC 2.5.1.54), encoded by unknown genes and g.1034.peg.1823.
- 2-Dehydro-3-deoxy-D-arabino-heptonate 7-phosphate → 3-Dehydroquinate + phosphate in the cytosol. 3-dehydroquinate synthase (EC 4.2.3.4), encoded by g.1034.peg.1792.
- 3-Dehydroquinate → 3-Dehydroshikimate + H2O in the cytosol. 3-dehydroquinate dehydratase, irreversible (EC 4.2.1.10), encoded by g.1034.peg.933.
- L-Arogenate + Oxaloacetate ⇌ L-aspartate(1-) + Prephenate in the cytosol. L-arogenate:2-oxoglutarate aminotransferase, encoded by 352165.3.peg.1615 or 352165.3.peg.1796 or 352165.3.peg.1947 or 352165.3.peg.2210 or 352165.3.peg.2247 or 352165.3.peg.2307 or 352165.3.peg.2347 or 352165.3.peg.2348 or 352165.3.peg.269 or 352165.3.peg.301 or 352165.3.peg.425 or 352165.3.peg.624.
- H+ + Prephenate → CO2 + H2O + keto-phenylpyruvate in the cytosol. prephenate dehydratase (EC 4.2.1.51, 4.2.1.91), encoded by 352165.3.peg.522.
- CoA + Oxidized ferredoxin + H+ + keto-phenylpyruvate ⇌ CO2 + Reduced ferredoxin + phenylacetyl-CoA(4-) in the cytosol. indolepyruvate ferredoxin oxidoreductase (phenylpyvurate), no gene assigned.
- ATP + CoA + phenylacetate ⇌ AMP + phenylacetyl-CoA(4-) + Diphosphate in the cytosol. phenylacetate-CoA ligase, no gene assigned.
- 2-Oxoglutarate + L-phenylalanine ⇌ L-glutamate(1-) + keto-phenylpyruvate in the cytosol. Phenylalanine Transaminase (EC 2.6.1.1, 2.6.1.5, 2.6.1.57), encoded by 352165.3.peg.1615 or 352165.3.peg.2210.
- ATP + Shikimate → ADP + H+ + Shikimate 5-phosphate in the cytosol. shikimate kinase (EC 2.7.1.71), encoded by 352165.3.peg.1274.
- Phosphoenolpyruvate + Shikimate 5-phosphate ⇌ 5-O-(1-Carboxyvinyl)-3-phosphoshikimate + phosphate in the cytosol. 3-phosphoshikimate 1-carboxyvinyltransferase (EC 2.5.1.19), encoded by 352165.3.peg.520.
- 5-O-(1-Carboxyvinyl)-3-phosphoshikimate → chorismate + phosphate in the cytosol. chorismate synthase (EC 4.2.3.5), encoded by 352165.3.peg.521.
- chorismate → Prephenate in the cytosol. chorismate mutase (EC 5.4.99.5), encoded by 352165.3.peg.522.

Genes: 352165.3.peg.522, 352165.3.peg.521, g.1034.peg.1823, g.1034.peg.1792, g.1034.peg.933, 352165.3.peg.1615, 352165.3.peg.1796, 352165.3.peg.1947, 352165.3.peg.2210, 352165.3.peg.2247, 352165.3.peg.2307, 352165.3.peg.2347, 352165.3.peg.2348, 352165.3.peg.269, 352165.3.peg.301, 352165.3.peg.425, 352165.3.peg.624, 352165.3.peg.520, 352165.3.peg.1274